AGORA2 Escherichia coli DEC8B: Fluorobenzoate degradation
Organism: Escherichia coli DEC8B
3 reactions and 1 gene.

- 3-Fluorocyclohexadiene-cis,cis-1,2-diol-1-carboxylate + Nicotinamide adenine dinucleotide => 3-Fluorocatechol + Carbon dioxide + Nicotinamide adenine dinucleotide - reduced in the cytosol. 3-fluorocyclohexadiene-cis,cis-1,2-diol-1-carboxylate:NAD+oxidoreductase (decarboxylating), encoded by WP_000347630.1.
- 4-Fluorocyclohexadiene-cis,cis-1,2-diol-1-carboxylate + Nicotinamide adenine dinucleotide <=> 4-Fluorocatechol + Carbon dioxide + Nicotinamide adenine dinucleotide - reduced in the cytosol. 4-fluorocyclohexadiene-cis,cis-1,2-diol-1-carboxylate:NAD+oxidoreductase (decarboxylating), encoded by WP_000347630.1.
- 5-Fluorocyclohexadiene-cis,cis-1,2-diol-1-carboxylate + Nicotinamide adenine dinucleotide <=> 4-Fluorocatechol + Carbon dioxide + Nicotinamide adenine dinucleotide - reduced in the cytosol. 5-Fluorocyclohexadiene-cis,cis-1,2-diol-1-carboxylate:NAD+oxidoreductase (decarboxylating), encoded by WP_000347630.1.